Metabolic pathways - Hymenobacter tibetensis (part 1 of 8)
KEGG pathway htb01100
Organism: Hymenobacter tibetensis (Prokaryotes > Bacteria > Bacteroidota > Hymenobacter)
Genes are placed on KEGG's reference pathway by orthology. The organism may not use every step.
Class: Pathway map

Fatty acid biosynthesis, elongation (module M00083, complete in this genome):
1. Acetyl-[acyl-carrier protein] + Malonyl-[acyl-carrier protein] <=> Acetoacetyl-[acp]. Acetyl-[acyl-carrier protein] + Malonyl-[acyl-carrier protein] <=> Acetoacetyl-[acp] + CO2 + Acyl-carrier protein (R04355, EC 2.3.1.179). Catalysed by 3-oxoacyl-[acyl-carrier-protein] synthase II: fabF (MTX78_04560).
2. Acetoacetyl-[acp] <=> (3R)-3-Hydroxybutanoyl-[acyl-carrier protein]. (3R)-3-Hydroxybutanoyl-[acyl-carrier protein] + NADP+ <=> Acetoacetyl-[acp] + NADPH + H+ (R04533, EC 1.1.1.100). Catalysed by 3-oxoacyl-[acyl-carrier protein] reductase: fabG (MTX78_06465), MTX78_21535, MTX78_24290.
3. (3R)-3-Hydroxybutanoyl-[acyl-carrier protein] <=> But-2-enoyl-[acyl-carrier protein]. (3R)-3-Hydroxybutanoyl-[acyl-carrier protein] <=> But-2-enoyl-[acyl-carrier protein] + H2O (R04428, EC 4.2.1.59). Catalysed by UDP-3-O-[3-hydroxymyristoyl] N-acetylglucosamine deacetylase / 3-hydroxyacyl-[acyl-carrier-protein] dehydratase: MTX78_08570.
4. But-2-enoyl-[acyl-carrier protein] <=> Butyryl-[acp]. Butyryl-[acp] + NAD+ <=> But-2-enoyl-[acyl-carrier protein] + NADH + H+ (R04429, EC 1.3.1.9). Catalysed by enoyl-[acyl-carrier protein] reductase I: MTX78_05515. Alternatively: Butyryl-[acp] + NADP+ <=> But-2-enoyl-[acyl-carrier protein] + NADPH + H+ (R04430, EC 1.3.1.10). Catalysed by enoyl-[acyl-carrier protein] reductase I: MTX78_05515.
5. Butyryl-[acp] + Malonyl-[acyl-carrier protein] <=> 3-Oxohexanoyl-[acp]. Butyryl-[acp] + Malonyl-[acyl-carrier protein] <=> 3-Oxohexanoyl-[acp] + CO2 + Acyl-carrier protein (R04952, EC 2.3.1.179). Catalysed by 3-oxoacyl-[acyl-carrier-protein] synthase II: fabF.
6. 3-Oxohexanoyl-[acp] <=> (3R)-3-Hydroxyhexanoyl-[acyl-carrier protein]. (3R)-3-Hydroxyhexanoyl-[acyl-carrier protein] + NADP+ <=> 3-Oxohexanoyl-[acp] + NADPH + H+ (R04953, EC 1.1.1.100). Catalysed by 3-oxoacyl-[acyl-carrier protein] reductase: fabG, MTX78_21535, MTX78_24290.
7. (3R)-3-Hydroxyhexanoyl-[acyl-carrier protein] <=> trans-Hex-2-enoyl-[acp]. (3R)-3-Hydroxyhexanoyl-[acyl-carrier protein] <=> trans-Hex-2-enoyl-[acp] + H2O (R04954, EC 4.2.1.59). Catalysed by UDP-3-O-[3-hydroxymyristoyl] N-acetylglucosamine deacetylase / 3-hydroxyacyl-[acyl-carrier-protein] dehydratase: MTX78_08570.
8. trans-Hex-2-enoyl-[acp] <=> Hexanoyl-[acp]. Hexanoyl-[acp] + NAD+ <=> trans-Hex-2-enoyl-[acp] + NADH + H+ (R04955, EC 1.3.1.9). Catalysed by enoyl-[acyl-carrier protein] reductase I: MTX78_05515. Alternatively: Hexanoyl-[acp] + NADP+ <=> trans-Hex-2-enoyl-[acp] + NADPH + H+ (R04956, EC 1.3.1.10). Catalysed by enoyl-[acyl-carrier protein] reductase I: MTX78_05515.
9. Hexanoyl-[acp] + Malonyl-[acyl-carrier protein] <=> 3-Oxooctanoyl-[acp]. Hexanoyl-[acp] + Malonyl-[acyl-carrier protein] <=> 3-Oxooctanoyl-[acp] + CO2 + Acyl-carrier protein (R04957, EC 2.3.1.179). Catalysed by 3-oxoacyl-[acyl-carrier-protein] synthase II: fabF.
10. 3-Oxooctanoyl-[acp] <=> (3R)-3-Hydroxyoctanoyl-[acyl-carrier protein]. (3R)-3-Hydroxyoctanoyl-[acyl-carrier protein] + NADP+ <=> 3-Oxooctanoyl-[acp] + NADPH + H+ (R04536, EC 1.1.1.100). Catalysed by 3-oxoacyl-[acyl-carrier protein] reductase: fabG, MTX78_21535, MTX78_24290.
11. (3R)-3-Hydroxyoctanoyl-[acyl-carrier protein] <=> trans-Oct-2-enoyl-[acp]. (3R)-3-Hydroxyoctanoyl-[acyl-carrier protein] <=> trans-Oct-2-enoyl-[acp] + H2O (R04537, EC 4.2.1.59). Catalysed by UDP-3-O-[3-hydroxymyristoyl] N-acetylglucosamine deacetylase / 3-hydroxyacyl-[acyl-carrier-protein] dehydratase: MTX78_08570.
12. trans-Oct-2-enoyl-[acp] <=> Octanoyl-[acp]. Octanoyl-[acp] + NAD+ <=> trans-Oct-2-enoyl-[acp] + NADH + H+ (R04958, EC 1.3.1.9). Catalysed by enoyl-[acyl-carrier protein] reductase I: MTX78_05515. Alternatively: Octanoyl-[acp] + NADP+ <=> trans-Oct-2-enoyl-[acp] + NADPH + H+ (R04959, EC 1.3.1.10). Catalysed by enoyl-[acyl-carrier protein] reductase I: MTX78_05515.
13. Octanoyl-[acp] + Malonyl-[acyl-carrier protein] <=> 3-Oxodecanoyl-[acp]. Octanoyl-[acp] + Malonyl-[acyl-carrier protein] <=> 3-Oxodecanoyl-[acp] + CO2 + Acyl-carrier protein (R04960, EC 2.3.1.179). Catalysed by 3-oxoacyl-[acyl-carrier-protein] synthase II: fabF.
14. 3-Oxodecanoyl-[acp] <=> (3R)-3-Hydroxydecanoyl-[acyl-carrier protein]. (3R)-3-Hydroxydecanoyl-[acyl-carrier protein] + NADP+ <=> 3-Oxodecanoyl-[acp] + NADPH (R04534, EC 1.1.1.100). Catalysed by 3-oxoacyl-[acyl-carrier protein] reductase: fabG, MTX78_21535, MTX78_24290.
15. (3R)-3-Hydroxydecanoyl-[acyl-carrier protein] <=> trans-Dec-2-enoyl-[acp]. (3R)-3-Hydroxydecanoyl-[acyl-carrier protein] <=> trans-Dec-2-enoyl-[acp] + H2O (R04535, EC 4.2.1.59). Catalysed by UDP-3-O-[3-hydroxymyristoyl] N-acetylglucosamine deacetylase / 3-hydroxyacyl-[acyl-carrier-protein] dehydratase: MTX78_08570.
16. trans-Dec-2-enoyl-[acp] <=> Decanoyl-[acp]. Decanoyl-[acp] + NAD+ <=> trans-Dec-2-enoyl-[acp] + NADH + H+ (R04961, EC 1.3.1.9). Catalysed by enoyl-[acyl-carrier protein] reductase I: MTX78_05515. Alternatively: Decanoyl-[acp] + NADP+ <=> trans-Dec-2-enoyl-[acp] + NADPH + H+ (R04962, EC 1.3.1.10). Catalysed by enoyl-[acyl-carrier protein] reductase I: MTX78_05515.
17. Decanoyl-[acp] + Malonyl-[acyl-carrier protein] <=> 3-Oxododecanoyl-[acp]. Decanoyl-[acp] + Malonyl-[acyl-carrier protein] <=> 3-Oxododecanoyl-[acp] + CO2 + Acyl-carrier protein (R04963, EC 2.3.1.179). Catalysed by 3-oxoacyl-[acyl-carrier-protein] synthase II: fabF.
18. 3-Oxododecanoyl-[acp] <=> (3R)-3-Hydroxydodecanoyl-[acyl-carrier protein]. (3R)-3-Hydroxydodecanoyl-[acyl-carrier protein] + NADP+ <=> 3-Oxododecanoyl-[acp] + NADPH + H+ (R04964, EC 1.1.1.100). Catalysed by 3-oxoacyl-[acyl-carrier protein] reductase: fabG, MTX78_21535, MTX78_24290.
19. (3R)-3-Hydroxydodecanoyl-[acyl-carrier protein] <=> trans-Dodec-2-enoyl-[acp]. (3R)-3-Hydroxydodecanoyl-[acyl-carrier protein] <=> trans-Dodec-2-enoyl-[acp] + H2O (R04965, EC 4.2.1.59). Catalysed by UDP-3-O-[3-hydroxymyristoyl] N-acetylglucosamine deacetylase / 3-hydroxyacyl-[acyl-carrier-protein] dehydratase: MTX78_08570.
20. trans-Dodec-2-enoyl-[acp] <=> Dodecanoyl-[acyl-carrier protein]. Dodecanoyl-[acyl-carrier protein] + NAD+ <=> trans-Dodec-2-enoyl-[acp] + NADH + H+ (R04724, EC 1.3.1.9). Catalysed by enoyl-[acyl-carrier protein] reductase I: MTX78_05515. Alternatively: Dodecanoyl-[acyl-carrier protein] + NADP+ <=> trans-Dodec-2-enoyl-[acp] + NADPH + H+ (R04725, EC 1.3.1.10). Catalysed by enoyl-[acyl-carrier protein] reductase I: MTX78_05515.
21. Dodecanoyl-[acyl-carrier protein] + Malonyl-[acyl-carrier protein] <=> 3-Oxotetradecanoyl-[acp]. Dodecanoyl-[acyl-carrier protein] + Malonyl-[acyl-carrier protein] <=> 3-Oxotetradecanoyl-[acp] + CO2 + Acyl-carrier protein (R04726, EC 2.3.1.179). Catalysed by 3-oxoacyl-[acyl-carrier-protein] synthase II: fabF.
22. 3-Oxotetradecanoyl-[acp] <=> (3R)-3-Hydroxytetradecanoyl-[acyl-carrier protein]. (3R)-3-Hydroxytetradecanoyl-[acyl-carrier protein] + NADP+ <=> 3-Oxotetradecanoyl-[acp] + NADPH + H+ (R04566, EC 1.1.1.100). Catalysed by 3-oxoacyl-[acyl-carrier protein] reductase: fabG, MTX78_21535, MTX78_24290.
23. (3R)-3-Hydroxytetradecanoyl-[acyl-carrier protein] <=> trans-Tetradec-2-enoyl-[acp]. (3R)-3-Hydroxytetradecanoyl-[acyl-carrier protein] <=> trans-Tetradec-2-enoyl-[acp] + H2O (R04568, EC 4.2.1.59). Catalysed by UDP-3-O-[3-hydroxymyristoyl] N-acetylglucosamine deacetylase / 3-hydroxyacyl-[acyl-carrier-protein] dehydratase: MTX78_08570.
24. trans-Tetradec-2-enoyl-[acp] <=> Tetradecanoyl-[acp]. Tetradecanoyl-[acp] + NAD+ <=> trans-Tetradec-2-enoyl-[acp] + NADH + H+ (R04966, EC 1.3.1.9). Catalysed by enoyl-[acyl-carrier protein] reductase I: MTX78_05515. Alternatively: Tetradecanoyl-[acp] + NADP+ <=> trans-Tetradec-2-enoyl-[acp] + NADPH + H+ (R04967, EC 1.3.1.10). Catalysed by enoyl-[acyl-carrier protein] reductase I: MTX78_05515.
25. Tetradecanoyl-[acp] + Malonyl-[acyl-carrier protein] <=> 3-Oxohexadecanoyl-[acp]. Tetradecanoyl-[acp] + Malonyl-[acyl-carrier protein] <=> 3-Oxohexadecanoyl-[acp] + CO2 + Acyl-carrier protein (R04968, EC 2.3.1.179). Catalysed by 3-oxoacyl-[acyl-carrier-protein] synthase II: fabF.
26. 3-Oxohexadecanoyl-[acp] <=> (3R)-3-Hydroxypalmitoyl-[acyl-carrier protein]. (3R)-3-Hydroxypalmitoyl-[acyl-carrier protein] + NADP+ <=> 3-Oxohexadecanoyl-[acp] + NADPH + H+ (R04543, EC 1.1.1.100). Catalysed by 3-oxoacyl-[acyl-carrier protein] reductase: fabG, MTX78_21535, MTX78_24290.
27. (3R)-3-Hydroxypalmitoyl-[acyl-carrier protein] <=> trans-Hexadec-2-enoyl-[acp]. (3R)-3-Hydroxypalmitoyl-[acyl-carrier protein] <=> trans-Hexadec-2-enoyl-[acp] + H2O (R04544, EC 4.2.1.59). Catalysed by UDP-3-O-[3-hydroxymyristoyl] N-acetylglucosamine deacetylase / 3-hydroxyacyl-[acyl-carrier-protein] dehydratase: MTX78_08570.
28. trans-Hexadec-2-enoyl-[acp] <=> Hexadecanoyl-[acp]. Hexadecanoyl-[acp] + NAD+ <=> trans-Hexadec-2-enoyl-[acp] + NADH + H+ (R04969, EC 1.3.1.9). Catalysed by enoyl-[acyl-carrier protein] reductase I: MTX78_05515. Alternatively: Hexadecanoyl-[acp] + NADP+ <=> trans-Hexadec-2-enoyl-[acp] + NADPH + H+ (R04970, EC 1.3.1.10). Catalysed by enoyl-[acyl-carrier protein] reductase I: MTX78_05515.

Citrate cycle (TCA cycle, Krebs cycle) (module M00009, complete in this genome):
1. Acetyl-CoA + Oxaloacetate <=> Citrate. Citrate + CoA <=> Acetyl-CoA + H2O + Oxaloacetate (R00351, EC 2.3.3.1). Catalysed by citrate synthase: MTX78_10680.
2. Citrate <=> Isocitrate. Citrate <=> cis-Aconitate + H2O (R01325, EC 4.2.1.3). Catalysed by aconitate hydratase: MTX78_07020. Then: Isocitrate <=> cis-Aconitate + H2O (R01900, EC 4.2.1.3). Catalysed by aconitate hydratase: MTX78_07020. Alternatively: Citrate <=> Isocitrate (R01324, EC 4.2.1.3). Catalysed by aconitate hydratase: MTX78_07020.
3. Isocitrate <=> 2-Oxoglutarate. Isocitrate + NADP+ <=> Oxalosuccinate + NADPH + H+ (R01899, EC 1.1.1.42). Catalysed by isocitrate dehydrogenase: icd (MTX78_03660), MTX78_13800. Then: Oxalosuccinate <=> 2-Oxoglutarate + CO2 (R00268, EC 1.1.1.42). Catalysed by isocitrate dehydrogenase: icd, MTX78_13800. Alternatively: Isocitrate + NADP+ <=> 2-Oxoglutarate + CO2 + NADPH + H+ (R00267, EC 1.1.1.42). Catalysed by isocitrate dehydrogenase: icd, MTX78_13800. Alternatively: Isocitrate + NAD+ <=> 2-Oxoglutarate + CO2 + NADH + H+ (R00709, EC 1.1.1.41). Catalysed by isocitrate dehydrogenase (NAD+): MTX78_21870.
4. 2-Oxoglutarate + Enzyme N6-(lipoyl)lysine => [Dihydrolipoyllysine-residue succinyltransferase] S-succinyldihydrolipoyllysine. 2-Oxoglutarate + Thiamin diphosphate <=> 3-Carboxy-1-hydroxypropyl-ThPP + CO2 (R00621, EC 1.2.4.2). Catalysed by 2-oxoglutarate dehydrogenase E1 component: MTX78_01275. Then: 3-Carboxy-1-hydroxypropyl-ThPP + Enzyme N6-(lipoyl)lysine <=> [Dihydrolipoyllysine-residue succinyltransferase] S-succinyldihydrolipoyllysine + Thiamin diphosphate (R03316, EC 1.2.4.2). Catalysed by 2-oxoglutarate dehydrogenase E1 component: MTX78_01275. Alternatively: 2-Oxoglutarate + Enzyme N6-(lipoyl)lysine <=> [Dihydrolipoyllysine-residue succinyltransferase] S-succinyldihydrolipoyllysine + CO2 (R01700, EC 1.2.4.2). Catalysed by 2-oxoglutarate dehydrogenase E1 component: MTX78_01275.
5. [Dihydrolipoyllysine-residue succinyltransferase] S-succinyldihydrolipoyllysine => Succinyl-CoA + Enzyme N6-(dihydrolipoyl)lysine. Succinyl-CoA + Enzyme N6-(dihydrolipoyl)lysine <=> CoA + [Dihydrolipoyllysine-residue succinyltransferase] S-succinyldihydrolipoyllysine (R02570, EC 2.3.1.61). Catalysed by 2-oxoglutarate dehydrogenase E2 component (dihydrolipoamide succinyltransferase): odhB (MTX78_01280), MTX78_08530.
6. Enzyme N6-(dihydrolipoyl)lysine <=> Enzyme N6-(lipoyl)lysine. Enzyme N6-(dihydrolipoyl)lysine + NAD+ <=> Enzyme N6-(lipoyl)lysine + NADH + H+ (R07618, EC 1.8.1.4). Catalysed by dihydrolipoyl dehydrogenase: lpdA (MTX78_01325), lpdA (MTX78_06480).
7. Succinyl-CoA <=> Succinate. ATP + Succinate + CoA <=> ADP + Orthophosphate + Succinyl-CoA (R00405, EC 6.2.1.5). Catalysed by succinyl-CoA synthetase alpha subunit: sucD (MTX78_03870); succinyl-CoA synthetase beta subunit: sucC (MTX78_07620).
8. Succinate <=> Fumarate. Quinone + Succinate <=> Hydroquinone + Fumarate (R02164, EC 1.3.5.1). Catalysed by succinate dehydrogenase flavoprotein subunit: MTX78_06965; succinate dehydrogenase iron-sulfur subunit: MTX78_06960; succinate dehydrogenase cytochrome b subunit: MTX78_06970.
9. Fumarate <=> (S)-Malate. (S)-Malate <=> Fumarate + H2O (R01082, EC 4.2.1.2). Catalysed by fumarate hydratase, class II: fumC (MTX78_22285).
10. (S)-Malate <=> Oxaloacetate. (S)-Malate + NAD+ <=> Oxaloacetate + NADH + H+ (R00342, EC 1.1.1.37). Catalysed by malate dehydrogenase: mdh (MTX78_05465). Alternatively: (S)-Malate + Quinone <=> Oxaloacetate + Hydroquinone (R00361, EC 1.1.5.4). Catalysed by malate dehydrogenase (quinone): MTX78_08020.

Tetrahydrofolate biosynthesis, GTP => THF (module M00126, complete in this genome):
1. GTP <=> Formamidopyrimidine nucleoside triphosphate. GTP + H2O <=> Formamidopyrimidine nucleoside triphosphate (R00428, EC 3.5.4.16). Catalysed by GTP cyclohydrolase IA: folE (MTX78_17900).
2. Formamidopyrimidine nucleoside triphosphate <=> 2,5-Diaminopyrimidine nucleoside triphosphate. Formamidopyrimidine nucleoside triphosphate + H2O <=> 2,5-Diaminopyrimidine nucleoside triphosphate + Formate (R05046, EC 3.5.4.16). Catalysed by GTP cyclohydrolase IA: folE.
3. 2,5-Diaminopyrimidine nucleoside triphosphate <=> 2,5-Diamino-6-(5'-triphosphoryl-3',4'-trihydroxy-2'-oxopentyl)-amino-4-oxopyrimidine (R05048, EC 3.5.4.16). Catalysed by GTP cyclohydrolase IA: folE.
4. 2,5-Diamino-6-(5'-triphosphoryl-3',4'-trihydroxy-2'-oxopentyl)-amino-4-oxopyrimidine <=> 7,8-Dihydroneopterin 3'-triphosphate. 7,8-Dihydroneopterin 3'-triphosphate + H2O <=> 2,5-Diamino-6-(5'-triphosphoryl-3',4'-trihydroxy-2'-oxopentyl)-amino-4-oxopyrimidine (R04639, EC 3.5.4.16). Catalysed by GTP cyclohydrolase IA: folE.
5. 7,8-Dihydroneopterin 3'-triphosphate <=> Dihydroneopterin phosphate. Reaction R04638. No gene is listed for this step.
6. Dihydroneopterin phosphate <=> 7,8-Dihydroneopterin. Reaction R04621. No gene is listed for this step.
* Alternative to steps 5-6: 7,8-Dihydroneopterin 3'-triphosphate <=> 7,8-Dihydroneopterin. 7,8-Dihydroneopterin 3'-triphosphate + 3 H2O <=> 7,8-Dihydroneopterin + 3 Orthophosphate (R04620, EC 3.1.3.1). Catalysed by alkaline phosphatase D: MTX78_14005, MTX78_16545.
7. 7,8-Dihydroneopterin <=> 6-(Hydroxymethyl)-7,8-dihydropterin. 7,8-Dihydroneopterin <=> Glycolaldehyde + 6-(Hydroxymethyl)-7,8-dihydropterin (R03504, EC 4.1.2.25). Catalysed by 7,8-dihydroneopterin aldolase/epimerase/oxygenase: folB (MTX78_17775).
8. 6-(Hydroxymethyl)-7,8-dihydropterin <=> 6-Hydroxymethyl-7,8-dihydropterin diphosphate. ATP + 6-(Hydroxymethyl)-7,8-dihydropterin <=> AMP + 6-Hydroxymethyl-7,8-dihydropterin diphosphate (R03503, EC 2.7.6.3). Catalysed by 2-amino-4-hydroxy-6-hydroxymethyldihydropteridine diphosphokinase: folK (MTX78_06990).
9. From the product of step 7: 6-(Hydroxymethyl)-7,8-dihydropterin <=> Dihydropteroate. 6-(Hydroxymethyl)-7,8-dihydropterin + 4-Aminobenzoate <=> Dihydropteroate + H2O (R03066, EC 2.5.1.15). Catalysed by dihydropteroate synthase: folP (MTX78_00935).
10. From the product of step 8: 6-Hydroxymethyl-7,8-dihydropterin diphosphate <=> Dihydropteroate. 6-Hydroxymethyl-7,8-dihydropterin diphosphate + 4-Aminobenzoate <=> Diphosphate + Dihydropteroate (R03067, EC 2.5.1.15). Catalysed by dihydropteroate synthase: folP.
11. Dihydropteroate <=> Dihydrofolate. ATP + Dihydropteroate + L-Glutamate <=> ADP + Orthophosphate + Dihydrofolate (R02237, EC 6.3.2.12, 6.3.2.17). Catalysed by dihydrofolate synthase / folylpolyglutamate synthase: MTX78_11250.
12. Dihydrofolate <=> Tetrahydrofolate. Tetrahydrofolate + NAD+ <=> Dihydrofolate + NADH + H+ (R00936, EC 1.5.1.3). Catalysed by dihydrofolate reductase: MTX78_15335. Alternatively: Tetrahydrofolate + NADP+ <=> Dihydrofolate + NADPH + H+ (R00939, EC 1.5.1.3). Catalysed by dihydrofolate reductase: MTX78_15335.

Pentose phosphate pathway (Pentose phosphate cycle) (module M00004, complete in this genome):
1. beta-D-Glucose 6-phosphate <=> D-Glucono-1,5-lactone 6-phosphate. beta-D-Glucose 6-phosphate + NADP+ <=> D-Glucono-1,5-lactone 6-phosphate + NADPH + H+ (R02736, EC 1.1.1.363, 1.1.1.49). Catalysed by glucose-6-phosphate 1-dehydrogenase: zwf (MTX78_14315). Alternatively: beta-D-Glucose 6-phosphate + NAD+ <=> D-Glucono-1,5-lactone 6-phosphate + NADH + H+ (R10907, EC 1.1.1.363). Catalysed by glucose-6-phosphate 1-dehydrogenase: zwf.
2. D-Glucono-1,5-lactone 6-phosphate <=> 6-Phospho-D-gluconate. D-Glucono-1,5-lactone 6-phosphate + H2O <=> 6-Phospho-D-gluconate (R02035, EC 3.1.1.31). Catalysed by 6-phosphogluconolactonase: pgl (MTX78_14320); 6-phosphogluconolactonase: MTX78_12135.
3. 6-Phospho-D-gluconate <=> D-Ribulose 5-phosphate. 6-Phospho-D-gluconate + NADP+ <=> D-Ribulose 5-phosphate + CO2 + NADPH + H+ (R01528, EC 1.1.1.44). Catalysed by 6-phosphogluconate dehydrogenase: gndA (MTX78_14305). Alternatively: 6-Phospho-D-gluconate + NAD+ <=> D-Ribulose 5-phosphate + CO2 + NADH + H+ (R10221, EC 1.1.1.343). Catalysed by 6-phosphogluconate dehydrogenase: gndA.
4. D-Ribulose 5-phosphate <=> D-Xylulose 5-phosphate (R01529, EC 5.1.3.1). Catalysed by ribulose-phosphate 3-epimerase: rpe (MTX78_11295).
5. From the product of step 3: D-Ribulose 5-phosphate <=> D-Ribose 5-phosphate. D-Ribose 5-phosphate <=> D-Ribulose 5-phosphate (R01056, EC 5.3.1.6). Catalysed by ribose 5-phosphate isomerase A: rpiA (MTX78_14325), MTX78_23260; ribose 5-phosphate isomerase B: rpiB (MTX78_22825).
6. D-Ribose 5-phosphate + D-Xylulose 5-phosphate <=> Sedoheptulose 7-phosphate + D-Glyceraldehyde 3-phosphate. Sedoheptulose 7-phosphate + D-Glyceraldehyde 3-phosphate <=> D-Ribose 5-phosphate + D-Xylulose 5-phosphate (R01641, EC 2.2.1.1). Catalysed by transketolase: tkt (MTX78_07480), MTX78_13545, MTX78_13555.
7. Sedoheptulose 7-phosphate + D-Glyceraldehyde 3-phosphate <=> D-Erythrose 4-phosphate + D-Fructose 6-phosphate (R08575, EC 2.2.1.2). Catalysed by transaldolase: fsa (MTX78_08980); transaldolase / glucose-6-phosphate isomerase: MTX78_07475.
8. D-Erythrose 4-phosphate + D-Xylulose 5-phosphate <=> D-Fructose 6-phosphate + D-Glyceraldehyde 3-phosphate. D-Fructose 6-phosphate + D-Glyceraldehyde 3-phosphate <=> D-Erythrose 4-phosphate + D-Xylulose 5-phosphate (R01067, EC 2.2.1.1). Catalysed by transketolase: tkt, MTX78_13545, MTX78_13555.
9. D-Fructose 6-phosphate <=> alpha-D-Glucose 6-phosphate. alpha-D-Glucose 6-phosphate <=> D-Fructose 6-phosphate (R13199, EC 5.3.1.9). Catalysed by transaldolase / glucose-6-phosphate isomerase: MTX78_07475.
10. alpha-D-Glucose 6-phosphate <=> beta-D-Glucose 6-phosphate (R02739, EC 5.3.1.9). Catalysed by transaldolase / glucose-6-phosphate isomerase: MTX78_07475.

Valine/isoleucine biosynthesis, pyruvate => valine / 2-oxobutanoate => isoleucine (module M00019, complete in this genome):
1. Pyruvate <=> (S)-2-Acetolactate. (S)-2-Acetolactate + CO2 <=> 2 Pyruvate (R00226, EC 2.2.1.6). Catalysed by acetolactate synthase I/II/III large subunit: ilvB (MTX78_05660); acetolactate synthase I/III small subunit: ilvN (MTX78_05665).
2. (S)-2-Acetolactate <=> 3-Hydroxy-3-methyl-2-oxobutanoic acid (R05071, EC 1.1.1.86). Catalysed by ketol-acid reductoisomerase: ilvC (MTX78_05670).
3. 3-Hydroxy-3-methyl-2-oxobutanoic acid => (R)-2,3-Dihydroxy-3-methylbutanoate. (R)-2,3-Dihydroxy-3-methylbutanoate + NADP+ <=> 3-Hydroxy-3-methyl-2-oxobutanoic acid + NADPH + H+ (R04440, EC 1.1.1.86). Catalysed by ketol-acid reductoisomerase: ilvC.
* Alternative to steps 2-3: (S)-2-Acetolactate => (R)-2,3-Dihydroxy-3-methylbutanoate. (R)-2,3-Dihydroxy-3-methylbutanoate + NADP+ <=> (S)-2-Acetolactate + NADPH + H+ (R04439, EC 1.1.1.86). Catalysed by ketol-acid reductoisomerase: ilvC.
4. (R)-2,3-Dihydroxy-3-methylbutanoate <=> 3-Methyl-2-oxobutanoic acid. (R)-2,3-Dihydroxy-3-methylbutanoate <=> 3-Methyl-2-oxobutanoic acid + H2O (R04441, EC 4.2.1.9). Catalysed by dihydroxy-acid dehydratase: ilvD (MTX78_05655).
5. 3-Methyl-2-oxobutanoic acid <=> L-Valine. L-Valine + 2-Oxoglutarate <=> 3-Methyl-2-oxobutanoic acid + L-Glutamate (R01214, EC 2.6.1.42). Catalysed by branched-chain amino acid aminotransferase: MTX78_05650, MTX78_11705, MTX78_17440.
6. New starting compound: 2-Oxobutanoate <=> (S)-2-Aceto-2-hydroxybutanoate. Pyruvate + 2-Oxobutanoate <=> (S)-2-Aceto-2-hydroxybutanoate + CO2 (R08648, EC 2.2.1.6). Catalysed by acetolactate synthase I/II/III large subunit: ilvB; acetolactate synthase I/III small subunit: ilvN.
7. (S)-2-Aceto-2-hydroxybutanoate <=> (R)-3-Hydroxy-3-methyl-2-oxopentanoate (R05069, EC 1.1.1.86). Catalysed by ketol-acid reductoisomerase: ilvC.
8. (R)-3-Hydroxy-3-methyl-2-oxopentanoate => (R)-2,3-Dihydroxy-3-methylpentanoate. (R)-2,3-Dihydroxy-3-methylpentanoate + NADP+ <=> (R)-3-Hydroxy-3-methyl-2-oxopentanoate + NADPH + H+ (R05068, EC 1.1.1.86). Catalysed by ketol-acid reductoisomerase: ilvC.
9. (R)-2,3-Dihydroxy-3-methylpentanoate <=> (S)-3-Methyl-2-oxopentanoic acid. (R)-2,3-Dihydroxy-3-methylpentanoate <=> (S)-3-Methyl-2-oxopentanoic acid + H2O (R05070, EC 4.2.1.9). Catalysed by dihydroxy-acid dehydratase: ilvD.
10. (S)-3-Methyl-2-oxopentanoic acid <=> L-Isoleucine. L-Isoleucine + 2-Oxoglutarate <=> (S)-3-Methyl-2-oxopentanoic acid + L-Glutamate (R02199, EC 2.6.1.42). Catalysed by branched-chain amino acid aminotransferase: MTX78_05650, MTX78_11705, MTX78_17440.

Histidine biosynthesis, PRPP => histidine (module M00026, complete in this genome):
1. 5-Phospho-alpha-D-ribose 1-diphosphate <=> 1-(5-Phospho-D-ribosyl)-ATP. 1-(5-Phospho-D-ribosyl)-ATP + Diphosphate <=> ATP + 5-Phospho-alpha-D-ribose 1-diphosphate (R01071, EC 2.4.2.17). Catalysed by ATP phosphoribosyltransferase: hisG (MTX78_11355).
2. 1-(5-Phospho-D-ribosyl)-ATP <=> Phosphoribosyl-AMP. 1-(5-Phospho-D-ribosyl)-ATP + H2O <=> Phosphoribosyl-AMP + Diphosphate (R04035, EC 3.6.1.31). Catalysed by phosphoribosyl-AMP cyclohydrolase / phosphoribosyl-ATP pyrophosphohydrolase: hisIE (MTX78_11400).
3. Phosphoribosyl-AMP <=> 5-(5-Phospho-D-ribosylaminoformimino)-1-(5-phosphoribosyl)-imidazole-4-carboxamide. Phosphoribosyl-AMP + H2O <=> 5-(5-Phospho-D-ribosylaminoformimino)-1-(5-phosphoribosyl)-imidazole-4-carboxamide (R04037, EC 3.5.4.19). Catalysed by phosphoribosyl-AMP cyclohydrolase / phosphoribosyl-ATP pyrophosphohydrolase: hisIE.
4. 5-(5-Phospho-D-ribosylaminoformimino)-1-(5-phosphoribosyl)-imidazole-4-carboxamide <=> N-(5'-Phospho-D-1'-ribulosylformimino)-5-amino-1-(5''-phospho-D-ribosyl)-4-imidazolecarboxamide (R04640, EC 5.3.1.16). Catalysed by phosphoribosylformimino-5-aminoimidazole carboxamide ribotide isomerase: hisA (MTX78_11390).
5. N-(5'-Phospho-D-1'-ribulosylformimino)-5-amino-1-(5''-phospho-D-ribosyl)-4-imidazolecarboxamide <=> D-erythro-1-(Imidazol-4-yl)glycerol 3-phosphate. N-(5'-Phospho-D-1'-ribulosylformimino)-5-amino-1-(5''-phospho-D-ribosyl)-4-imidazolecarboxamide + L-Glutamine <=> D-erythro-1-(Imidazol-4-yl)glycerol 3-phosphate + 1-(5'-Phosphoribosyl)-5-amino-4-imidazolecarboxamide + L-Glutamate (R04558, EC 4.3.2.10). Catalysed by imidazole glycerol-phosphate synthase subunit HisF: hisF (MTX78_11395); imidazole glycerol-phosphate synthase subunit HisH: hisH (MTX78_11385).
6. D-erythro-1-(Imidazol-4-yl)glycerol 3-phosphate <=> 3-(Imidazol-4-yl)-2-oxopropyl phosphate. D-erythro-1-(Imidazol-4-yl)glycerol 3-phosphate <=> 3-(Imidazol-4-yl)-2-oxopropyl phosphate + H2O (R03457, EC 4.2.1.19). Catalysed by imidazoleglycerol-phosphate dehydratase / histidinol-phosphatase: hisB (MTX78_11380).
7. 3-(Imidazol-4-yl)-2-oxopropyl phosphate <=> L-Histidinol phosphate. L-Histidinol phosphate + 2-Oxoglutarate <=> 3-(Imidazol-4-yl)-2-oxopropyl phosphate + L-Glutamate (R03243, EC 2.6.1.9). Catalysed by histidinol-phosphate aminotransferase: hisC (MTX78_11365).
8. L-Histidinol phosphate <=> L-Histidinol. L-Histidinol phosphate + H2O <=> L-Histidinol + Orthophosphate (R03013, EC 3.1.3.15). Catalysed by imidazoleglycerol-phosphate dehydratase / histidinol-phosphatase: hisB.
9. L-Histidinol <=> L-Histidinal. L-Histidinol + NAD+ <=> L-Histidinal + NADH + H+ (R03012, EC 1.1.1.23). Catalysed by histidinol dehydrogenase: hisD (MTX78_11360).
10. L-Histidinal <=> L-Histidine. L-Histidinal + H2O + NAD+ <=> L-Histidine + NADH + H+ (R01163, EC 1.1.1.23). Catalysed by histidinol dehydrogenase: hisD.

Glycolysis (Embden-Meyerhof pathway), glucose => pyruvate (module M00001, complete in this genome):
1. alpha-D-Glucose <=> alpha-D-Glucose 6-phosphate. ATP + alpha-D-Glucose <=> ADP + alpha-D-Glucose 6-phosphate (R01786, EC 2.7.1.2). Catalysed by glucokinase: MTX78_23685, MTX78_24100.
2. alpha-D-Glucose 6-phosphate <=> D-Fructose 6-phosphate. Reaction R13199 (MTX78_07475), as in step 9 of module M00004.
3. D-Fructose 6-phosphate <=> D-Fructose 1,6-bisphosphate. ATP + D-Fructose 6-phosphate <=> ADP + D-Fructose 1,6-bisphosphate (R00756, EC 2.7.1.11). Catalysed by 6-phosphofructokinase 1: pfkA (MTX78_13605); 6-phosphofructokinase 2: MTX78_03515.
4. D-Fructose 1,6-bisphosphate <=> Glycerone phosphate + D-Glyceraldehyde 3-phosphate (R01068, EC 4.1.2.13). Catalysed by fructose-bisphosphate aldolase, class II: fbaA (MTX78_04055).
5. Glycerone phosphate <=> D-Glyceraldehyde 3-phosphate. D-Glyceraldehyde 3-phosphate <=> Glycerone phosphate (R01015, EC 5.3.1.1). Catalysed by triosephosphate isomerase (TIM): tpiA (MTX78_02670).
6. D-Glyceraldehyde 3-phosphate <=> 3-Phospho-D-glyceroyl phosphate. D-Glyceraldehyde 3-phosphate + Orthophosphate + NAD+ <=> 3-Phospho-D-glyceroyl phosphate + NADH + H+ (R01061, EC 1.2.1.12). Catalysed by glyceraldehyde 3-phosphate dehydrogenase (phosphorylating): gap (MTX78_13150), MTX78_14825.
7. 3-Phospho-D-glyceroyl phosphate <=> 3-Phospho-D-glycerate. ATP + 3-Phospho-D-glycerate <=> ADP + 3-Phospho-D-glyceroyl phosphate (R01512, EC 2.7.2.3). Catalysed by phosphoglycerate kinase: MTX78_07695.
8. 3-Phospho-D-glycerate <=> 2-Phospho-D-glycerate. 2-Phospho-D-glycerate <=> 3-Phospho-D-glycerate (R01518, EC 5.4.2.12). Catalysed by 2,3-bisphosphoglycerate-independent phosphoglycerate mutase: gpmI (MTX78_21920).
9. 2-Phospho-D-glycerate <=> Phosphoenolpyruvate. 2-Phospho-D-glycerate <=> Phosphoenolpyruvate + H2O (R00658, EC 4.2.1.11). Catalysed by enolase 1/2/3: eno (MTX78_19335).
10. Phosphoenolpyruvate <=> Pyruvate. ATP + Pyruvate <=> ADP + Phosphoenolpyruvate (R00200, EC 2.7.1.40). Catalysed by pyruvate kinase: pyk (MTX78_04545).

Heme biosynthesis, plants and bacteria, glutamate => heme (module M00121, complete in this genome):
1. L-Glutamate <=> L-Glutamyl-tRNA(Glu). tRNA(Glu) + L-Glutamate + ATP <=> L-Glutamyl-tRNA(Glu) + Diphosphate + AMP (R05578, EC 6.1.1.17). Catalysed by glutamyl-tRNA synthetase: gltX (MTX78_00100), MTX78_03590.
2. L-Glutamyl-tRNA(Glu) <=> (S)-4-Amino-5-oxopentanoate. L-Glutamyl-tRNA(Glu) + NADPH + H+ <=> (S)-4-Amino-5-oxopentanoate + tRNA(Glu) + NADP+ (R04109, EC 1.2.1.70). Catalysed by glutamyl-tRNA reductase: hemA (MTX78_21795).
3. (S)-4-Amino-5-oxopentanoate <=> 5-Aminolevulinate. 5-Aminolevulinate <=> (S)-4-Amino-5-oxopentanoate (R02272, EC 5.4.3.8). Catalysed by glutamate-1-semialdehyde 2,1-aminomutase: hemL (MTX78_08905).
4. 5-Aminolevulinate <=> Porphobilinogen. 2 5-Aminolevulinate <=> Porphobilinogen + 2 H2O (R00036, EC 4.2.1.24). Catalysed by porphobilinogen synthase: hemB (MTX78_00505).
5. Porphobilinogen <=> Hydroxymethylbilane. 4 Porphobilinogen + H2O <=> Hydroxymethylbilane + 4 Ammonia (R00084, EC 2.5.1.61). Catalysed by hydroxymethylbilane synthase: hemC (MTX78_18525).
6. Hydroxymethylbilane <=> Uroporphyrinogen III. Hydroxymethylbilane <=> Uroporphyrinogen III + H2O (R03165, EC 4.2.1.75). Catalysed by uroporphyrinogen-III synthase: MTX78_01920.
7. Uroporphyrinogen III <=> Coproporphyrinogen III. Uroporphyrinogen III <=> Coproporphyrinogen III + 4 CO2 (R03197, EC 4.1.1.37). Catalysed by uroporphyrinogen decarboxylase: hemE (MTX78_06295).
8. Coproporphyrinogen III <=> Protoporphyrinogen IX. Coproporphyrinogen III + Oxygen <=> Protoporphyrinogen IX + 2 CO2 + 2 H2O (R03220, EC 1.3.3.3). Catalysed by coproporphyrinogen III oxidase: hemF (MTX78_11615).
